AGORA2 Streptococcus agalactiae STIR CD 27: Exchange/demand reaction
Organism: Streptococcus agalactiae STIR CD 27
475 reactions and 121 genes.

reaction | equation | compartment | EC | gene rule | PMID
Demand for ATP, Cytosolic | ATP + Water -> ADP + proton + hydrogenphosphate | cytosol | - | - | -
DNA replication | -> DNA replication | cytosol | - | SAG0131_RS114660 and SAG0131_RS115995 and (WP_000221690.1 or SAG0131_RS117745) and SAG0131_RS119165 and (QOR44_RS07790 [WP_000351869.1] or SAG0131_RS117740) and SAG0131_RS116975 and (SAG0131_RS115070 or WP_000282451.1) and (SAG0131_RS112940 or SAG0131_RS114265) and SAG0131_RS116905 and SAG0131_RS115255 and unknown gene and SAG0131_RS117270 and SAG0131_RS116090 and (dnaA [WP_000138202.1] or SAG0131_RS119160) and SAG0131_RS115810 and (WP_000734873.1 or SAG0131_RS113625 or WP_000838179.1) and (QOR44_RS03030 [WP_001106189.1] or SAG0131_RS112650 or gyrB [WP_000134196.1]) and SAG0131_RS116980 and SAG0131_RS120490 and (WP_000246611.1 or SAG0131_RS111310) and SAG0131_RS119685 and (WP_001152975.1 or SAG0131_RS114170) and unknown gene | -
Protein biosynthesis | -> Protein biosynthesis | cytosol | - | SAG0131_RS120025 and SAG0131_RS113840 and SAG0131_RS113635 and SAG0131_RS113895 and SAG0131_RS112590 and SAG0131_RS113915 and SAG0131_RS120050 and SAG0131_RS111800 and SAG0131_RS111795 and SAG0131_RS115910 and SAG0131_RS119815 and SAG0131_RS118025 and SAG0131_RS116195 and SAG0131_RS113795 and SAG0131_RS113875 and SAG0131_RS120030 and SAG0131_RS112345 and SAG0131_RS113000 and SAG0131_RS114220 and SAG0131_RS113885 and SAG0131_RS120395 and SAG0131_RS113865 and SAG0131_RS118970 and SAG0131_RS113910 and SAG0131_RS113275 and (SAG0131_RS113860 or SAG0131_RS111720) and SAG0131_RS113805 and SAG0131_RS113905 and SAG0131_RS114880 and SAG0131_RS119240 and SAG0131_RS113830 and SAG0131_RS112350 and SAG0131_RS116625 and SAG0131_RS113870 and SAG0131_RS115065 and SAG0131_RS113890 and SAG0131_RS112400 and SAG0131_RS113930 and SAG0131_RS116715 and SAG0131_RS112375 and SAG0131_RS119455 and (fmt [WP_000163893.1] or SAG0131_RS115250) and SAG0131_RS111915 and SAG0131_RS118955 and SAG0131_RS112100 and SAG0131_RS113900 and SAG0131_RS113325 and SAG0131_RS114885 and SAG0131_RS113855 and SAG0131_RS113845 and SAG0131_RS116185 and SAG0131_RS113810 and SAG0131_RS116790 and SAG0131_RS113850 and SAG0131_RS113925 and SAG0131_RS113835 and SAG0131_RS119620 and SAG0131_RS119105 and SAG0131_RS120020 and SAG0131_RS118015 and unknown genes and SAG0131_RS118670 and SAG0131_RS113335 and SAG0131_RS113880 and SAG0131_RS120015 and SAG0131_RS115075 and SAG0131_RS113395 and SAG0131_RS114520 and SAG0131_RS119380 and SAG0131_RS114875 and SAG0131_RS113920 and SAG0131_RS119215 and unknown gene and SAG0131_RS119410 and SAG0131_RS113400 and SAG0131_RS112995 | -
RNA transcription | -> RNA transcription | cytosol | - | SAG0131_RS113245 and SAG0131_RS119680 and SAG0131_RS119665 and SAG0131_RS113180 and SAG0131_RS119660 and unknown genes and SAG0131_RS116370 and SAG0131_RS112575 and SAG0131_RS112580 and (WP_000754611.1 or SAG0131_RS116515) and SAG0131_RS113800 and (rpoD [WP_000818341.1] or SAG0131_RS113620) | -
Boundary reactions, cytosol, leaves the system: 5-deoxyribose; 5-Methylthio-D-ribose; Hydroquinone; Sodium; Biotin; 5-Deoxyadenosine; teichuronic acid (GlcA + GalNac, 45 repeating unit).
Boundary reactions, cytosol, both ways: 4,5-dihydroxy-2,3-pentanedione; Produced biomass; Peptidoglycan polymer (n-1 subunits); Sulfur.
Boundary reactions, extracellular space, both ways: 1-hydroxy S-ibuprofen; 1-hydroxy S-ibuprofen-glucuronide; 1-OH-midazolam-glucuronide; 1-OH-midazolam; meso-2,6-Diaminoheptanedioate; 2-hydroxy-atorvastatin-acid / ortho-hydroxy-atorvastatin acid; 2-hydroxy-atorvastatin-acyl-glucuronide; 2-hydroxy-atorvastatin-lactone / ortho-hydroxy-atorvastatin lactone; 2-hydroxy-atorvastatin-lactone-glucuronide; 2-hydroxy-S-ibuprofen; 2-hydroxy S-ibuprofen-glucuronide; 2-Hydroxycarbamazepine; 2-Hydroxy Carbamazepine Glucuronide; 2-Hydroxymetronidazole; 2-Hydroxymetronidazole Glucuronide; 3-hydroxy S-ibuprofen; 3-hydroxy S-ibuprofen-glucuronide; 3-methoxy-acetaminophen; 3-Hydroxycarbamazepine; 3-Hydroxy Carbamazepine Glucuronide; 3-Hydroxydesloratadine; 3-Hydroxydesloratadine Glucuronide; 3-Hydroxy N-Desethylamiodarone (3-Hydroxy_MDEA) (M8); 3-Hydroxy N-Desethylamiodarone Glucuronide (3-Hydroxy_MDEA_Glc) (M15); 3-Hydroxymorphinan; 3-Hydroxymorphinan O-Glucuronide; 4-Amino-5-hydroxymethyl-2-methylpyrimidine; 4-Dehydroxytempol; 4-Dehydroxytempol 1-O-Glucuronide; 4-OH-midazolam-glucuronide; 4-Hydroxydiclofenac; 4-Hydroxydiclofenac Glucuronide; 4-Hydroxybenzyl Ketoprofen; 4-Hydroxybenzyl Ketoprofen Glucuronide; 4-Hydroxy Levamisole (M1); 4-Hydroxy Levamisole Glucuronide; 4-Hydroxymethamphetamine; 4-Hydroxymethamphetamine Glucuronide; 4-Hydroxypropanolol; 4-Hydroxypropranolol Glucuronide; 4-Hydroxytriazolam; 4-Hydroxy Triazolam Glucuronide; 4-Hydroxyvoriconazole; 4-Hydroxyvoriconazole Glucuronide; 4-OH-midazolam; 5-Hydroxy-Sulfapyridine; 5-Hydroxy-Sulfapyridine-O-Glucuronide; 5-hydroxy-fluvastatin; 5-hydroxy-fluvastatin-glucuronide; 6-beta-OH-gliclazide; 6-beta-OH-gliclazide-glucuronide; 6-hydroxy-fluvastatin; 6-hydroxy-fluvastatin-glucuronide; 7-beta-OH-gliclazide; 7-beta-OH-gliclazide-glucuronide; 7-hydroxy-Efavirenz; 7-hydroxy-Efavirenz Glucuronide; 8,14-Dihydroxyefavirenz; 8,14-Dihydroxyefavirenz Glucuronide; 8-hydroxy-Efavirenz; 8-hydroxy-Efavirenz Glucuronide; chenodeoxycholate; N-Hydroxylated Phenacetin; N-Hydroxylated Phenacetin Glucuronide; R-6-Hydroxywarfarin; R-6-Hydroxywarfarin Glucuronate; R-7-Hydroxywarfarin; R-7-Hydroxy Warfarin Glucuronate; R-8-Hydroxywarfarin; R-8-Hydroxywarfarin Glucuronate; S-4-Hydroxywarfarin; S-4-Hydroxywarfarin Glucuronate; S-6-Hydroxywarfarin; S-6-Hydroxywarfarin Glucuronate; Acetate; Acetyl 4-Aminobenzoylglycine; Acetyl 4-Aminobenzoylglycine Glucuronide; Acetaldehyde; N-acetyl-D-glucosamine; acetaminophen/ paracetamol; Acetaminophen Glucuronide; Acetaminophen glucuronide; N-acetylneuraminate; (R)-Acetoin; Adenine; Adenosylcobalamin; L-alanine; L-alanyl-L-aspartate; L-alanyl-L-glutamine; L-alanyl-L-glutamate; L-alanylglycine; L-alanyl-L-histidine; L-alanyl-L-leucine; L-alanyl-L-threonine; 4-Hydroxyalprazolam; 4-Hydroxyalprazolam Glucuronide; Alpha-Hydroxyalprazolam; Alpha-Hydroxyalprazolam Glucuronide; Desmethylalfentanil (AM14); Desmethylalfentanil Glucuronide (AM14 Glucuronide); AM1c (cyclosporine); AM1c-glucuronide (cyclosporine); N-(4-Hydroxyphenyl)Propanamide (AM5); N-(4-Hydroxyphenyl)Propanamide Glucuronide (AM5 Glucuronide); Desmethylnoralfentanil (AM6); Desmethylnoralfentanil Glucuronide (AM6 Glucuronide); Amiodarone; Carboxylamiodarone (M12); Carboxylamiodarone Glucuronide (M19); Amiodarone Glucuronide (M16); 4-Aminobenzoylglycine; 4-Aminobenzoylglycine Glucuronide; Oxidation Product Of M3 M6; Amantadine M6 Glucuronide; L-arabinose; Arbutin; L-arginine; Arsenobetaine; L-asparagine; L-aspartate; atorvastatin-acid; atorvastatin-acyl-glucuronide / G2; atorvastatin-ether-glucuronide -G1; atorvastatin-lactone; atorvastatin-lactone-ether-glucuronide / G3; (Bis-(P-Hydroxyphenyl)-Pyridyl-2-Methane; Bis-(P-Hydroxy-Phenyl)-Pyridyl-2-Methane Glucuronide; BILR 355; BILR M10; BILR M12; BILR M14; BILR M15; BILR M16; BILR M7; Bosentan; Bosentan Glucuronide; Biotin; benzoate; Benzoic Acid Glucuronide; calcium(2+); S-carboxy ibuprofen; S-carboxy ibuprofen glucuronide; Carbamazepine; Carbamazepine Glucuronide; Cadmium; CD6168; CD6168 Glucuronide; cellobiose; L-cysteinylglycine; Chloramphenicol.
Boundary reactions, extracellular space, both ways: Chloramphenicol 3-Glucuronide; Choline; Cholate; Choline sulfate; Citrate; Chloride; Celecoxib; Carboxycelecoxib; Carboxycelecoxib Glucuronide; Celecoxib Glucuronide; Clopidogrel Carboxylic Acid; Clopidogrel Acyl-Beta-D-Glucuronide; Carbon dioxide; Co2+; L-Carnitine; cerivastatin-M1; cerivastatin-M23; crotonobetaine; Cu2+; cerivastatin-M1-glucuronide; cerivastatin-M23-glucuronide; L-cysteine; Deaminated Amiodarone (M5); Deaminated Amiodarone Glucuronide (M14); Diclofenac; Diclofenac Acyl Glucuronide; deoxycholic acid; Di-N-Desethylamiodarone (DDEA); Di-N-Desethylamiodarone Glucuronide Conjugate (DDEA_Glc); Desmethylastemizole; Desmethylastemozole Glucuronide; Gemcitabine; 2,2-Difluorodeoxyuridine; glycochenodeoxycholate; 1,4-Dihydroxy-2-naphthoate; Diacetyl; Digoxin; Digoxin 16-Glucuronide; Deleobuvir; Deleobuvir Glucuronide; 5-O-Desmethyl Donepezil; 6-O-Desmethyldonepezil; Donepezil Metabolite M11; Donepezil Metabolite M12; Donepezil Metabolite M13; Donepezil Metabolite M14; Donepezil Metabolite M9; Etravarine Dihydroxylated (M4, M5, M6); Etravarine Dihydroxylated Glucuronide; Dihydroxyvoriconazole; Dihydroxyvoriconazole Glucuronide; 2-deoxy-D-ribose; Dextrorphan; Dextrorphan O-Glucuronide; Efavirenz; Efavirenz Glucuronide; Eltrombopag; Eltrombopag Glucuronide (M2); Eltrombopag M3 (Glucuronide Conjugate); Eltrombopag M4 (Glucuronide Conjugate); Estradiol c; 17beta-estradiol 3-glucosiduronic acid; Estriol c; 16-Glucuronide-estriol; Estrone cytosol; estrone 3-glucosiduronic acid; Ethanol; Ezetimibe; Ezetimibe Glucuronide; Fe2+; Fe3+; Ferrichrome; Formate; D-Fructose; fluvastatin; fluvstatin-glucuronide; des-isopropyl-dihydro-fluvastatin-tetranor; des-isopropyl-dihydro-fluvastatin-tetranor-glucuronide; D-Galactose; galactitol; D-Glucosamine; gamma-butyrobetaine; glycocholate; glucuronide-conjugate of 3-methoxy-acetaminophen; D-glucose; D-glucuronate; L-glutamine; Galantamine; Galantamine Glucuronide; L-glutamate; Glycine; Glycyl-L-asparagine; Glycyl-L-aspartate; glycine betaine; Glycerol; Glycerol 3-phosphate; Gly-Cys; Glycyl-L-glutamine; Glycyl-L-glutamate; Glycylleucine; Glycyl-L-methionine; Glycylphenylalanine; Glycylproline; Glycyl-L-tyrosine; Gemfibrozil; Gemfibrozil 1-O-Beta-Glucuronide; Gemfibrozil M1 (4-Ring Hydroxylated Metabolite); Gemfibrozil M2 (Benzyl Alcohol Metabolite); Gemfibrozil M3 (Benzoic Acid Metabolite); M3 Glucuronide; M2 Glucuronide; M1 Glucuronide; glucuronide-thiomethyl-acetaminophen conjugate; proton; Water; Hydrogen sulfide; L-histidine; Hesperetin; Hesperetin 3,7-Diglucuronide; Hesperetin 3-O-Glucuronide (Aglycone Of Hesperidin); Hesperetin 3-O-Sulfate; Hesperetin 3-O-Glucuronide 7-Sulfate; Hesperetin 7-O-Glucuronide (Aglycone Of Hesperidin); Hesperetin 7-O-Sulfate; Hesperetin 7-O-Glucuronide 3-Sulfate; ibuprofen-S; ibuprofen acyl glucuronide; L-isoleucine; Indomethacin; Indomethacin Glucuronide; Indinavir; Indanyl Glucuronide M1; Isosorbide 5-Mononitrate; Isosorbide 5-Mononitrate 2-Beta-D-Glucuronide; potassium; Ketoprofen (2-(3-Benzoylphenyl)Propionic Acid); Ketoprofen Glucuronide; D-lactate; L-lactate; L-leucine; Losartan-E3174/ losartan-M6; Losartan; Losartan-N1-glucuronide; Losartan-M4 (glucuronide derivative); Losartan-N2-glucuronide / Losartan-M7; L-lysine; Maltose; Maltohexaose; maltotriose; D-Mannose.
Boundary reactions, extracellular space, both ways: mannotriose (beta-1,4); Midazolam; Midazolam Glucuronide; Midazolam-Glucuronide; D-Methionine; L-methionine; L-methionyl-L-alanine; L-methionine-R-sulfoxide; L-Methionine Sulfoxide; magnesium; Misonidazole; Misonidazole Glucuronide; Mn2+; D-Mannitol; Menaquinone 7; Menaquinone 8; Morphine; Morphine 3-Glucuronide; Morphine 6-Glucuronide; Metronidazole; Metronidazole Beta-D-Glucuronide; Sodium; Nicotinate; Ammonium; Nisoldipine (M5); Nisoldipine (M5) Glucuronide; Norverapamil; Norverapamil Glucuronide; O2; O-Desmethylepigalantamine; O-Desmethylepigalantamine Glucuronide; O-Desmethylgalantamine; O-Desmethylgalantamine Glucuronide; Etravarine Monohydroxylated (M1, M2, M3); Etravarine Monohydroxylated Glucuronide (M7); P-Hydroxyphenobarbital; Phenobarbital O-Glucuronide; Ornithine; L-phenylalanine; Protoheme; p-hydroxyphenylpropionic acid; 3-(3-Hydroxyphenyl)Propionate Glucuronide; Phenacetin Glucuronide; hydrogenphosphate; (R)-Pantothenate; L-proline; Probenecid; Probenecid Acyl Beta-D-Glucuronide; Prontosil; Prontosil Glucuronide; Propranolol; Propranolol Glucuronide; Paroxetine Mi; Paroxetine Mii; Paroxetine Mii Glucuronide; Paroxetine Mi Glucuronide; Putrescine; pitavastatin; pitavastatin-glucuronide; pullulan (n=1200 repeat units, alpha-1,4 and alph-1,6 bounds); pravastatin; pravastatin glucuronide; Ubiquinone-8; R406; Lactam N-Glucuronide Of R406; R529; Glucuronide R529; Regorafenib; regorafenib-N-ß-glucuronide; Repaglinide; Repaglinide Acyl-Beta-D-Glucuronide; D-ribose; Riboflavin; SKF 104557 (N-Despropyl Ropinirole); SKF 104557 Carbamyl Glucuronide; SKF 96990; SKF 96990 Glucuronide; Hydroxy Ropinirole; SKF 89124 Glucuronide; rosuvastatin; rosuvastatin-glucuronide; Salicin; Sb-611855 (Intermediate Of M3); Sb_Y (Intermediate Of M4); D-glucitol; SCH 488128; SCH 57871; SCH 57871 Glucuronide; L-serine; Nw 1689 (N-Dealkylated Safinamide); Nw 1689 Acyl Glucuronide; Sulfathiazole; Sulfathiazole Glucuronide; simvastatin-acyl-glucuronide; 2-Sulfamoylacetylphenol; 2-Sulfamoylacetylphenol Glucuronide; simvastatin dihydroxy acid form; SN-38; SN38 glucuronide; sulfate; Spermidine; Sulfinpyrazone; Sulfinpyrazone Glucuronide; Sulfinpyrazone Sulfone; Sulfinpyrazone Sulfone Glucuronide; Sitagliptin; Sitagliptin M3 (Ether Glucuronide Conjugate Of A Hydroxylated Derivative); Sitagliptin M4 (N-Carbomyl Glucuronide Conjugate); Succinate; Sucrose; N-(2-Methyl-3-Chlorophenyl)-Anthranilic Acid; Taurine; taurocholate; taurochenodeoxycholate; Taurodeoxycholic acid; Troglitazone; Troglitazone Glucuronide; Thiamin; L-threonine; thiomethyl-sulphoxide-conjugate-acetaminophen; Tolfenamic Acid; Tolfenamic Acid 1A; Tolfenamic Acid 1B; Tolfenamic Acid 1X; Tolfenamic Acid 2; Tolfenamic Acid 2A; Tolfenamic Acid 3; Tolfenamic Acid 4; N-(2-Hydroxymethyl-3-Chlorophenyl)-Anthranilic Acid; N-(2-Hydroxymethyl-3-Chloro-4-Hydroxyphenyl)-Anthranilic Acid; N-(2-Formyl-3-Chlorophenyl) Anthranilic Acid; N-(2-Methyl-3- Chloro-4-Hydroxyphenyl)-Anthranilic Acid; Tolfenamic Acid M4A; N-(2-Methyl-3-Chloro-5-Hydroxyphenyl)-Anthranilic Acid; Tolfenamic Acid M5A; Tolfenamic Acid M5B; N-(2-Carboxy-3-Chlorophenyl)-Anthranilic Acid; N-(2-Methyl-3-Chloro-4-Metoxyphenyl)-Anthranilic Acid; Telmisartan; Telmisartan Glucuronide; thiomethyl-conjugate-acetaminophen; Tolcapone; Tolcapone N-Acetyl Amino Metabolite; Tolcapone N-Acetyl Amino Glucuronide; Tolcapone Amine Derivative; Tolcapone Amine Glucuronide; Tolcapone 3-Beta-D-Glucuronide; Tempol 1-O-Glucuronide And 4-O-Glucoside; Tempol 4-O-Glucoside; Tempol 4-O-Glucuronide.
Boundary reactions, extracellular space, both ways: Tempol Hydroxylamine; Trehalose; L-tryptophan; thiomethyl-sulphoxide-acetaminophen-glucuronide; L-tyrosine; uracil; Urea; L-valine; Xanthine; Zinc.

Genes: SAG0131_RS114660, SAG0131_RS115995, WP_000221690.1, SAG0131_RS117745, SAG0131_RS119165, QOR44_RS07790, SAG0131_RS117740, SAG0131_RS116975, SAG0131_RS115070, WP_000282451.1, SAG0131_RS112940, SAG0131_RS114265, SAG0131_RS116905, SAG0131_RS115255, SAG0131_RS117270, SAG0131_RS116090, dnaA, SAG0131_RS119160, SAG0131_RS115810, WP_000734873.1, SAG0131_RS113625, WP_000838179.1, QOR44_RS03030, SAG0131_RS112650, gyrB, SAG0131_RS116980, SAG0131_RS120490, WP_000246611.1, SAG0131_RS111310, SAG0131_RS119685, WP_001152975.1, SAG0131_RS114170, SAG0131_RS120025, SAG0131_RS113840, SAG0131_RS113635, SAG0131_RS113895, SAG0131_RS112590, SAG0131_RS113915, SAG0131_RS120050, SAG0131_RS111800, SAG0131_RS111795, SAG0131_RS115910, SAG0131_RS119815, SAG0131_RS118025, SAG0131_RS116195, SAG0131_RS113795, SAG0131_RS113875, SAG0131_RS120030, SAG0131_RS112345, SAG0131_RS113000, SAG0131_RS114220, SAG0131_RS113885, SAG0131_RS120395, SAG0131_RS113865, SAG0131_RS118970, SAG0131_RS113910, SAG0131_RS113275, SAG0131_RS113860, SAG0131_RS111720, SAG0131_RS113805, SAG0131_RS113905, SAG0131_RS114880, SAG0131_RS119240, SAG0131_RS113830, SAG0131_RS112350, SAG0131_RS116625, SAG0131_RS113870, SAG0131_RS115065, SAG0131_RS113890, SAG0131_RS112400, SAG0131_RS113930, SAG0131_RS116715, SAG0131_RS112375, SAG0131_RS119455, fmt, SAG0131_RS115250, SAG0131_RS111915, SAG0131_RS118955, SAG0131_RS112100, SAG0131_RS113900, SAG0131_RS113325, SAG0131_RS114885, SAG0131_RS113855, SAG0131_RS113845, SAG0131_RS116185, SAG0131_RS113810, SAG0131_RS116790, SAG0131_RS113850, SAG0131_RS113925, SAG0131_RS113835, SAG0131_RS119620, SAG0131_RS119105, SAG0131_RS120020, SAG0131_RS118015, SAG0131_RS118670, SAG0131_RS113335, SAG0131_RS113880, SAG0131_RS120015, SAG0131_RS115075, SAG0131_RS113395, SAG0131_RS114520, SAG0131_RS119380, SAG0131_RS114875, SAG0131_RS113920, SAG0131_RS119215, SAG0131_RS119410, SAG0131_RS113400, SAG0131_RS112995, SAG0131_RS113245, SAG0131_RS119680, SAG0131_RS119665, SAG0131_RS113180, SAG0131_RS119660, SAG0131_RS116370, SAG0131_RS112575, SAG0131_RS112580, WP_000754611.1, SAG0131_RS116515, SAG0131_RS113800, rpoD, SAG0131_RS113620